AGORA2 Escherichia coli DEC12A: Transport, periplasmatic (part 1 of 5)
Organism: Escherichia coli DEC12A
1153 reactions.

1. 1,5-Diaminopentane diffusion extracellular to periplasm
   1,5-Diaminopentane [extracellular space] <-> 1,5-Diaminopentane [periplasm]

2. Lysine/Cadaverine antiporter, periplasmatic
   1,5-Diaminopentane [cytosol] + H+ [periplasm] + L-lysine [periplasm] <-> 1,5-Diaminopentane [periplasm] + H+ [cytosol] + L-lysine [cytosol]

3. L-lysine reversible transport via proton symport, periplasmatic
   H+ [periplasm] + L-lysine [periplasm] <-> H+ [cytosol] + L-lysine [cytosol]

4. L-lysine transport out via proton antiport (cytoplasm to extracellular), periplasmatic
   H+ [periplasm] + L-lysine [cytosol] -> H+ [cytosol] + L-lysine [periplasm]

5. L-lysine diffusion extracellular to periplasm
   L-lysine [extracellular space] <-> L-lysine [periplasm]

6. 1,5-Diaminopentane (cadaverine) export, periplasmatic
   1,5-Diaminopentane [cytosol] -> 1,5-Diaminopentane [periplasm]

7. 1-hydroxy S-ibuprofen-glucuronide diffusion extracellular to periplasm
   1-hydroxy S-ibuprofen-glucuronide [extracellular space] <-> 1-hydroxy S-ibuprofen-glucuronide [periplasm]

8. Glucuronate transport in via proton symport (in),1-hydroxy S-ibuprofen-glucuronide, periplasmatic
   1-hydroxy S-ibuprofen-glucuronide [periplasm] + H+ [periplasm] -> 1-hydroxy S-ibuprofen-glucuronide [cytosol] + H+ [cytosol]

9. beta-glucuronidase reaction product export,1-hydroxy S-ibuprofen, periplasmatic
   1-hydroxy S-ibuprofen [cytosol] -> 1-hydroxy S-ibuprofen [periplasm]

10. 1-hydroxy S-ibuprofen diffusion extracellular to periplasm
   1-hydroxy S-ibuprofen [extracellular space] <-> 1-hydroxy S-ibuprofen [periplasm]

11. 1-OH-midazolam-glucuronide diffusion extracellular to periplasm
   1-OH-midazolam-glucuronide [extracellular space] <-> 1-OH-midazolam-glucuronide [periplasm]

12. Glucuronate transport in via proton symport 1-OH-midazolam-glucuronide, periplasmatic
   1-OH-midazolam-glucuronide [periplasm] + H+ [periplasm] -> 1-OH-midazolam-glucuronide [cytosol] + H+ [cytosol]

13. beta-glucuronidase reaction product export 1-OH-midazolam, periplasmatic
   1-OH-midazolam [cytosol] -> 1-OH-midazolam [periplasm]

14. 1-OH-midazolam diffusion extracellular to periplasm
   1-OH-midazolam [extracellular space] <-> 1-OH-midazolam [periplasm]

15. 2-Dehydro-3-deoxy-D-gluconate diffusion extracellular to periplasm
   2-Dehydro-3-deoxy-D-gluconate [extracellular space] <-> 2-Dehydro-3-deoxy-D-gluconate [periplasm]

16. 2-dehydro-3-deoxy-D-gluconate transport via proton symport, reversible, periplasmatic
   2-Dehydro-3-deoxy-D-gluconate [periplasm] + H+ [periplasm] <-> 2-Dehydro-3-deoxy-D-gluconate [cytosol] + H+ [cytosol]

17. 2-Demethylmenaquinone 8 diffusion extracellular to periplasm
   2-Demethylmenaquinone 8 [extracellular space] <-> 2-Demethylmenaquinone 8 [periplasm]

18. 2-Demethylmenaquinone 8 uptake via ABC transporter, periplasmatic
   2-Demethylmenaquinone 8 [periplasm] + ATP [cytosol] + H2O [cytosol] -> 2-Demethylmenaquinone 8 [cytosol] + ADP [cytosol] + H+ [cytosol] + phosphate [cytosol]

19. 2-hydroxy-atorvastatin-acyl-glucuronide diffusion extracellular to periplasm
   2-hydroxy-atorvastatin-acyl-glucuronide [extracellular space] <-> 2-hydroxy-atorvastatin-acyl-glucuronide [periplasm]

20. Glucuronate transport in via proton symport 2-hydroxy-atorvastatin-acyl-glucuronide, periplasmatic
   2-hydroxy-atorvastatin-acyl-glucuronide [periplasm] + H+ [periplasm] -> 2-hydroxy-atorvastatin-acyl-glucuronide [cytosol] + H+ [cytosol]

21. beta-glucuronidase reaction product export 2-hydroxy-atorvastatin-acid / ortho-hydroxy-atorvastatin acid, periplasmatic
   2-hydroxy-atorvastatin-acid / ortho-hydroxy-atorvastatin acid [cytosol] -> 2-hydroxy-atorvastatin-acid / ortho-hydroxy-atorvastatin acid [periplasm]

22. 2-hydroxy-atorvastatin-acid / ortho-hydroxy-atorvastatin acid diffusion extracellular to periplasm
   2-hydroxy-atorvastatin-acid / ortho-hydroxy-atorvastatin acid [extracellular space] <-> 2-hydroxy-atorvastatin-acid / ortho-hydroxy-atorvastatin acid [periplasm]

23. 2-hydroxy-atorvastatin-lactone-glucuronide diffusion extracellular to periplasm
   2-hydroxy-atorvastatin-lactone-glucuronide [extracellular space] <-> 2-hydroxy-atorvastatin-lactone-glucuronide [periplasm]

24. Glucuronate transport in via proton symport 2-hydroxy-atorvastatin-lactone-glucuronide, periplasmatic
   2-hydroxy-atorvastatin-lactone-glucuronide [periplasm] + H+ [periplasm] -> 2-hydroxy-atorvastatin-lactone-glucuronide [cytosol] + H+ [cytosol]

25. beta-glucuronidase reaction product export 2-hydroxy-atorvastatin-lactone / ortho-hydroxy-atorvastatin lactone, periplasmatic
   2-hydroxy-atorvastatin-lactone / ortho-hydroxy-atorvastatin lactone [cytosol] -> 2-hydroxy-atorvastatin-lactone / ortho-hydroxy-atorvastatin lactone [periplasm]

26. 2-hydroxy-atorvastatin-lactone / ortho-hydroxy-atorvastatin lactone diffusion extracellular to periplasm
   2-hydroxy-atorvastatin-lactone / ortho-hydroxy-atorvastatin lactone [extracellular space] <-> 2-hydroxy-atorvastatin-lactone / ortho-hydroxy-atorvastatin lactone [periplasm]

27. 2-hydroxy S-ibuprofen-glucuronide diffusion extracellular to periplasm
   2-hydroxy S-ibuprofen-glucuronide [extracellular space] <-> 2-hydroxy S-ibuprofen-glucuronide [periplasm]

28. Glucuronate transport in via proton symport (in),2-hydroxy S-ibuprofen-glucuronide, periplasmatic
   2-hydroxy S-ibuprofen-glucuronide [periplasm] + H+ [periplasm] -> 2-hydroxy S-ibuprofen-glucuronide [cytosol] + H+ [cytosol]

29. beta-glucuronidase reaction product export,2-hydroxy-S-ibuprofen, periplasmatic
   2-hydroxy-S-ibuprofen [cytosol] -> 2-hydroxy-S-ibuprofen [periplasm]

30. 2-hydroxy-S-ibuprofen diffusion extracellular to periplasm
   2-hydroxy-S-ibuprofen [extracellular space] <-> 2-hydroxy-S-ibuprofen [periplasm]

31. 2-Hydroxyphenylacetate diffusion extracellular to periplasm
   2-Hydroxyphenylacetate [extracellular space] <-> 2-Hydroxyphenylacetate [periplasm]

32. 2-Hydroxyphenylacetate transport in via proton symport reversible, periplasmatic
   2-Hydroxyphenylacetate [periplasm] + H+ [periplasm] <-> 2-Hydroxyphenylacetate [cytosol] + H+ [cytosol]

33. 2-Oxobutanoate diffusion extracellular to periplasm
   2-Oxobutanoate [extracellular space] <-> 2-Oxobutanoate [periplasm]

34. 2-Oxobutanoate transport via proton symport, reversible, periplasmatic
   2-Oxobutanoate [periplasm] + H+ [periplasm] <-> 2-Oxobutanoate [cytosol] + H+ [cytosol]

35. 2-Hydroxy Carbamazepine Glucuronide diffusion extracellular to periplasm
   2-Hydroxy Carbamazepine Glucuronide [extracellular space] <-> 2-Hydroxy Carbamazepine Glucuronide [periplasm]

36. Glucuronate transport in via proton symport 2-Hydroxy Carbamazepine Glucuronide, periplasmatic
   2-Hydroxy Carbamazepine Glucuronide [periplasm] + H+ [periplasm] -> 2-Hydroxy Carbamazepine Glucuronide [cytosol] + H+ [cytosol]

37. beta-glucuronidase reaction product export 2-Hydroxycarbamazepine, periplasmatic
   2-Hydroxycarbamazepine [cytosol] -> 2-Hydroxycarbamazepine [periplasm]

38. 2-Hydroxycarbamazepine diffusion extracellular to periplasm
   2-Hydroxycarbamazepine [extracellular space] <-> 2-Hydroxycarbamazepine [periplasm]

39. 2-Hydroxymetronidazole Glucuronide diffusion extracellular to periplasm
   2-Hydroxymetronidazole Glucuronide [extracellular space] <-> 2-Hydroxymetronidazole Glucuronide [periplasm]

40. Glucuronate transport in via proton symport 2-Hydroxymetronidazole Glucuronide, periplasmatic
   2-Hydroxymetronidazole Glucuronide [periplasm] + H+ [periplasm] -> 2-Hydroxymetronidazole Glucuronide [cytosol] + H+ [cytosol]

41. beta-glucuronidase reaction product export 2-Hydroxymetronidazole, periplasmatic
   2-Hydroxymetronidazole [cytosol] -> 2-Hydroxymetronidazole [periplasm]

42. 2-Hydroxymetronidazole diffusion extracellular to periplasm
   2-Hydroxymetronidazole [extracellular space] <-> 2-Hydroxymetronidazole [periplasm]

43. L-dopa diffusion extracellular to periplasm
   L-dopa [extracellular space] <-> L-dopa [periplasm]

44. L-Dopa/Dopamine antiport, periplasmatic
   L-dopa [periplasm] + Dopamine [cytosol] <-> L-dopa [cytosol] + Dopamine [periplasm]

45. Dopamine diffusion extracellular to periplasm
   Dopamine [extracellular space] <-> Dopamine [periplasm]

46. 3-hydroxy S-ibuprofen-glucuronide diffusion extracellular to periplasm
   3-hydroxy S-ibuprofen-glucuronide [extracellular space] <-> 3-hydroxy S-ibuprofen-glucuronide [periplasm]

47. Glucuronate transport in via proton symport (in),3-hydroxy S-ibuprofen-glucuronide, periplasmatic
   3-hydroxy S-ibuprofen-glucuronide [periplasm] + H+ [periplasm] -> 3-hydroxy S-ibuprofen-glucuronide [cytosol] + H+ [cytosol]

48. beta-glucuronidase reaction product export,3-hydroxy S-ibuprofen, periplasmatic
   3-hydroxy S-ibuprofen [cytosol] -> 3-hydroxy S-ibuprofen [periplasm]

49. 3-hydroxy S-ibuprofen diffusion extracellular to periplasm
   3-hydroxy S-ibuprofen [extracellular space] <-> 3-hydroxy S-ibuprofen [periplasm]

50. beta-glucuronidase reaction product export 3-methoxy-acetaminophen, periplasmatic
   3-methoxy-acetaminophen [cytosol] -> 3-methoxy-acetaminophen [periplasm]

51. 3-methoxy-acetaminophen diffusion extracellular to periplasm
   3-methoxy-acetaminophen [extracellular space] <-> 3-methoxy-acetaminophen [periplasm]

52. 3-Hydroxy Carbamazepine Glucuronide diffusion extracellular to periplasm
   3-Hydroxy Carbamazepine Glucuronide [extracellular space] <-> 3-Hydroxy Carbamazepine Glucuronide [periplasm]

53. Glucuronate transport in via proton symport 3-Hydroxy Carbamazepine Glucuronide, periplasmatic
   3-Hydroxy Carbamazepine Glucuronide [periplasm] + H+ [periplasm] -> 3-Hydroxy Carbamazepine Glucuronide [cytosol] + H+ [cytosol]

54. beta-glucuronidase reaction product export 3-Hydroxycarbamazepine, periplasmatic
   3-Hydroxycarbamazepine [cytosol] -> 3-Hydroxycarbamazepine [periplasm]

55. 3-Hydroxycarbamazepine diffusion extracellular to periplasm
   3-Hydroxycarbamazepine [extracellular space] <-> 3-Hydroxycarbamazepine [periplasm]

56. 3-Hydroxydesloratadine Glucuronide diffusion extracellular to periplasm
   3-Hydroxydesloratadine Glucuronide [extracellular space] <-> 3-Hydroxydesloratadine Glucuronide [periplasm]

57. Glucuronate transport in via proton symport 3-Hydroxydesloratadine Glucuronide, periplasmatic
   3-Hydroxydesloratadine Glucuronide [periplasm] + H+ [periplasm] -> 3-Hydroxydesloratadine Glucuronide [cytosol] + H+ [cytosol]

58. beta-glucuronidase reaction product export 3-Hydroxydesloratadine, periplasmatic
   3-Hydroxydesloratadine [cytosol] -> 3-Hydroxydesloratadine [periplasm]

59. 3-Hydroxydesloratadine diffusion extracellular to periplasm
   3-Hydroxydesloratadine [extracellular space] <-> 3-Hydroxydesloratadine [periplasm]

60. 3-Hydroxy N-Desethylamiodarone Glucuronide (3-Hydroxy_MDEA_Glc) (M15) diffusion extracellular to periplasm
   3-Hydroxy N-Desethylamiodarone Glucuronide (3-Hydroxy_MDEA_Glc) (M15) [extracellular space] <-> 3-Hydroxy N-Desethylamiodarone Glucuronide (3-Hydroxy_MDEA_Glc) (M15) [periplasm]

61. Glucuronate transport in via proton symport 3-Hydroxy N-Desethylamiodarone Glucuronide (3-Hydroxy_MDEA_Glc) (M15), periplasmatic
   3-Hydroxy N-Desethylamiodarone Glucuronide (3-Hydroxy_MDEA_Glc) (M15) [periplasm] + H+ [periplasm] -> 3-Hydroxy N-Desethylamiodarone Glucuronide (3-Hydroxy_MDEA_Glc) (M15) [cytosol] + H+ [cytosol]

62. beta-glucuronidase reaction product export 3-Hydroxy N-Desethylamiodarone (3-Hydroxy_MDEA) (M8), periplasmatic
   3-Hydroxy N-Desethylamiodarone (3-Hydroxy_MDEA) (M8) [cytosol] -> 3-Hydroxy N-Desethylamiodarone (3-Hydroxy_MDEA) (M8) [periplasm]

63. 3-Hydroxy N-Desethylamiodarone (3-Hydroxy_MDEA) (M8) diffusion extracellular to periplasm
   3-Hydroxy N-Desethylamiodarone (3-Hydroxy_MDEA) (M8) [extracellular space] <-> 3-Hydroxy N-Desethylamiodarone (3-Hydroxy_MDEA) (M8) [periplasm]

64. 3-Hydroxymorphinan O-Glucuronide diffusion extracellular to periplasm
   3-Hydroxymorphinan O-Glucuronide [extracellular space] <-> 3-Hydroxymorphinan O-Glucuronide [periplasm]

65. Glucuronate transport in via proton symport 3-Hydroxymorphinan O-Glucuronide, periplasmatic
   3-Hydroxymorphinan O-Glucuronide [periplasm] + H+ [periplasm] -> 3-Hydroxymorphinan O-Glucuronide [cytosol] + H+ [cytosol]

66. beta-glucuronidase reaction product export 3-Hydroxymorphinan, periplasmatic
   3-Hydroxymorphinan [cytosol] -> 3-Hydroxymorphinan [periplasm]

67. 3-Hydroxymorphinan diffusion extracellular to periplasm
   3-Hydroxymorphinan [extracellular space] <-> 3-Hydroxymorphinan [periplasm]

68. 4-Aminobutanoate diffusion extracellular to periplasm
   4-Aminobutanoate [extracellular space] <-> 4-Aminobutanoate [periplasm]

69. 4-aminobutyrate reversible transport in via proton symport, irreversible, periplasmatic
   4-Aminobutanoate [periplasm] + H+ [periplasm] -> 4-Aminobutanoate [cytosol] + H+ [cytosol]

70. 4-aminobutyrate/glutamate antiport, periplasmatic
   4-Aminobutanoate [cytosol] + L-glutamate [periplasm] <-> 4-Aminobutanoate [periplasm] + L-glutamate [cytosol]

71. 4-Aminobenzoate diffusion extracellular to periplasm
   4-Aminobenzoate [extracellular space] <-> 4-Aminobenzoate [periplasm]

72. 4-aminobenzoic acid transport via proton symport, periplasmatic
   4-Aminobenzoate [periplasm] + H+ [periplasm] -> 4-Aminobenzoate [cytosol] + H+ [cytosol]

73. 4-Dehydroxytempol 1-O-Glucuronide diffusion extracellular to periplasm
   4-Dehydroxytempol 1-O-Glucuronide [extracellular space] <-> 4-Dehydroxytempol 1-O-Glucuronide [periplasm]

74. Glucuronate transport in via proton symport 4-Dehydroxytempol 1-O-Glucuronide, periplasmatic
   4-Dehydroxytempol 1-O-Glucuronide [periplasm] + H+ [periplasm] -> 4-Dehydroxytempol 1-O-Glucuronide [cytosol] + H+ [cytosol]

75. beta-glucuronidase reaction product export 4-Dehydroxytempol, periplasmatic
   4-Dehydroxytempol [cytosol] -> 4-Dehydroxytempol [periplasm]

76. 4-Dehydroxytempol diffusion extracellular to periplasm
   4-Dehydroxytempol [extracellular space] <-> 4-Dehydroxytempol [periplasm]

77. 4-OH-midazolam-glucuronide diffusion extracellular to periplasm
   4-OH-midazolam-glucuronide [extracellular space] <-> 4-OH-midazolam-glucuronide [periplasm]

78. Glucuronate transport in via proton symport 4-OH-midazolam-glucuronide, periplasmatic
   4-OH-midazolam-glucuronide [periplasm] + H+ [periplasm] -> 4-OH-midazolam-glucuronide [cytosol] + H+ [cytosol]

79. (4-hydroxyphenyl)acetaldehyde diffusion extracellular to periplasm
   (4-hydroxyphenyl)acetaldehyde [extracellular space] <-> (4-hydroxyphenyl)acetaldehyde [periplasm]

80. (4-hydroxyphenyl)acetaldehyde transport in via proton symport reversible, periplasmatic
   (4-hydroxyphenyl)acetaldehyde [periplasm] + H+ [periplasm] <-> (4-hydroxyphenyl)acetaldehyde [cytosol] + H+ [cytosol]

81. beta-glucuronidase reaction product export 4-OH-midazolam, periplasmatic
   4-OH-midazolam [cytosol] -> 4-OH-midazolam [periplasm]

82. 4-OH-midazolam diffusion extracellular to periplasm
   4-OH-midazolam [extracellular space] <-> 4-OH-midazolam [periplasm]

83. 4-Hydroxydiclofenac Glucuronide diffusion extracellular to periplasm
   4-Hydroxydiclofenac Glucuronide [extracellular space] <-> 4-Hydroxydiclofenac Glucuronide [periplasm]

84. Glucuronate transport in via proton symport 4-Hydroxydiclofenac Glucuronide, periplasmatic
   4-Hydroxydiclofenac Glucuronide [periplasm] + H+ [periplasm] -> 4-Hydroxydiclofenac Glucuronide [cytosol] + H+ [cytosol]

85. beta-glucuronidase reaction product export 4-Hydroxydiclofenac, periplasmatic
   4-Hydroxydiclofenac [cytosol] -> 4-Hydroxydiclofenac [periplasm]

86. 4-Hydroxydiclofenac diffusion extracellular to periplasm
   4-Hydroxydiclofenac [extracellular space] <-> 4-Hydroxydiclofenac [periplasm]

87. 4-Hydroxybenzyl Ketoprofen Glucuronide diffusion extracellular to periplasm
   4-Hydroxybenzyl Ketoprofen Glucuronide [extracellular space] <-> 4-Hydroxybenzyl Ketoprofen Glucuronide [periplasm]

88. Glucuronate transport in via proton symport 4-Hydroxybenzyl Ketoprofen Glucuronide, periplasmatic
   4-Hydroxybenzyl Ketoprofen Glucuronide [periplasm] + H+ [periplasm] -> 4-Hydroxybenzyl Ketoprofen Glucuronide [cytosol] + H+ [cytosol]

89. beta-glucuronidase reaction product export 4-Hydroxybenzyl Ketoprofen, periplasmatic
   4-Hydroxybenzyl Ketoprofen [cytosol] -> 4-Hydroxybenzyl Ketoprofen [periplasm]

90. 4-Hydroxybenzyl Ketoprofen diffusion extracellular to periplasm
   4-Hydroxybenzyl Ketoprofen [extracellular space] <-> 4-Hydroxybenzyl Ketoprofen [periplasm]

91. 4-Hydroxy Levamisole Glucuronide diffusion extracellular to periplasm
   4-Hydroxy Levamisole Glucuronide [extracellular space] <-> 4-Hydroxy Levamisole Glucuronide [periplasm]

92. Glucuronate transport in via proton symport 4-Hydroxy Levamisole Glucuronide, periplasmatic
   4-Hydroxy Levamisole Glucuronide [periplasm] + H+ [periplasm] -> 4-Hydroxy Levamisole Glucuronide [cytosol] + H+ [cytosol]

93. beta-glucuronidase reaction product export 4-Hydroxy Levamisole (M1), periplasmatic
   4-Hydroxy Levamisole (M1) [cytosol] -> 4-Hydroxy Levamisole (M1) [periplasm]

94. 4-Hydroxy Levamisole (M1) diffusion extracellular to periplasm
   4-Hydroxy Levamisole (M1) [extracellular space] <-> 4-Hydroxy Levamisole (M1) [periplasm]

95. 4-Hydroxymethamphetamine Glucuronide diffusion extracellular to periplasm
   4-Hydroxymethamphetamine Glucuronide [extracellular space] <-> 4-Hydroxymethamphetamine Glucuronide [periplasm]

96. Glucuronate transport in via proton symport 4-Hydroxymethamphetamine Glucuronide, periplasmatic
   4-Hydroxymethamphetamine Glucuronide [periplasm] + H+ [periplasm] -> 4-Hydroxymethamphetamine Glucuronide [cytosol] + H+ [cytosol]

97. beta-glucuronidase reaction product export 4-Hydroxymethamphetamine, periplasmatic
   4-Hydroxymethamphetamine [cytosol] -> 4-Hydroxymethamphetamine [periplasm]

98. 4-Hydroxymethamphetamine diffusion extracellular to periplasm
   4-Hydroxymethamphetamine [extracellular space] <-> 4-Hydroxymethamphetamine [periplasm]

99. 4-Hydroxypropranolol Glucuronide diffusion extracellular to periplasm
   4-Hydroxypropranolol Glucuronide [extracellular space] <-> 4-Hydroxypropranolol Glucuronide [periplasm]

100. Glucuronate transport in via proton symport 4-Hydroxypropranolol Glucuronide, periplasmatic
   4-Hydroxypropranolol Glucuronide [periplasm] + H+ [periplasm] -> 4-Hydroxypropranolol Glucuronide [cytosol] + H+ [cytosol]

101. beta-glucuronidase reaction product export 4-Hydroxypropanolol, periplasmatic
   4-Hydroxypropanolol [cytosol] -> 4-Hydroxypropanolol [periplasm]

102. 4-Hydroxypropanolol diffusion extracellular to periplasm
   4-Hydroxypropanolol [extracellular space] <-> 4-Hydroxypropanolol [periplasm]

103. 4-Hydroxy Triazolam Glucuronide diffusion extracellular to periplasm
   4-Hydroxy Triazolam Glucuronide [extracellular space] <-> 4-Hydroxy Triazolam Glucuronide [periplasm]

104. Glucuronate transport in via proton symport 4-Hydroxy Triazolam Glucuronide, periplasmatic
   4-Hydroxy Triazolam Glucuronide [periplasm] + H+ [periplasm] -> 4-Hydroxy Triazolam Glucuronide [cytosol] + H+ [cytosol]

105. beta-glucuronidase reaction product export 4-Hydroxytriazolam, periplasmatic
   4-Hydroxytriazolam [cytosol] -> 4-Hydroxytriazolam [periplasm]

106. 4-Hydroxytriazolam diffusion extracellular to periplasm
   4-Hydroxytriazolam [extracellular space] <-> 4-Hydroxytriazolam [periplasm]

107. 4-Hydroxyvoriconazole Glucuronide diffusion extracellular to periplasm
   4-Hydroxyvoriconazole Glucuronide [extracellular space] <-> 4-Hydroxyvoriconazole Glucuronide [periplasm]

108. Glucuronate transport in via proton symport 4-Hydroxyvoriconazole Glucuronide, periplasmatic
   4-Hydroxyvoriconazole Glucuronide [periplasm] + H+ [periplasm] -> 4-Hydroxyvoriconazole Glucuronide [cytosol] + H+ [cytosol]

109. beta-glucuronidase reaction product export 4-Hydroxyvoriconazole, periplasmatic
   4-Hydroxyvoriconazole [cytosol] -> 4-Hydroxyvoriconazole [periplasm]

110. 4-Hydroxyvoriconazole diffusion extracellular to periplasm
   4-Hydroxyvoriconazole [extracellular space] <-> 4-Hydroxyvoriconazole [periplasm]

111. 5-aminosalicylic acid (Mesalamine) diffusion extracellular to periplasm
   5-Aminosalicylic Acid (Mesalamine) [extracellular space] <-> 5-Aminosalicylic Acid (Mesalamine) [periplasm]

112. 5-aminosalicylic acid permease, periplasmatic
   5-Aminosalicylic Acid (Mesalamine) [periplasm] <-> 5-Aminosalicylic Acid (Mesalamine) [cytosol]

113. 5-Fluorouracil diffusion extracellular to periplasm
   5-Fluorouracil [extracellular space] <-> 5-Fluorouracil [periplasm]

114. 5-Fluorouracil transport via Faciliated Diffusion, periplasmatic
   5-Fluorouracil [periplasm] <-> 5-Fluorouracil [cytosol]

115. 5-Methyltetrahydrofolate diffusion extracellular to periplasm
   5-Methyltetrahydrofolate [extracellular space] <-> 5-Methyltetrahydrofolate [periplasm]

116. 5-hydroxy-fluvastatin-glucuronide diffusion extracellular to periplasm
   5-hydroxy-fluvastatin-glucuronide [extracellular space] <-> 5-hydroxy-fluvastatin-glucuronide [periplasm]

117. Glucuronate transport in via proton symport 5-hydroxy-fluvastatin-glucuronide, periplasmatic
   5-hydroxy-fluvastatin-glucuronide [periplasm] + H+ [periplasm] -> 5-hydroxy-fluvastatin-glucuronide [cytosol] + H+ [cytosol]

118. beta-glucuronidase reaction product export 5-hydroxy-fluvastatin, periplasmatic
   5-hydroxy-fluvastatin [cytosol] -> 5-hydroxy-fluvastatin [periplasm]

119. 5-hydroxy-fluvastatin diffusion extracellular to periplasm
   5-hydroxy-fluvastatin [extracellular space] <-> 5-hydroxy-fluvastatin [periplasm]

120. 5-Hydroxy-Sulfapyridine-O-Glucuronide diffusion extracellular to periplasm
   5-Hydroxy-Sulfapyridine-O-Glucuronide [extracellular space] <-> 5-Hydroxy-Sulfapyridine-O-Glucuronide [periplasm]

121. Glucuronate transport in via proton symport 5-Hydroxy-Sulfapyridine-O-Glucuronide, periplasmatic
   5-Hydroxy-Sulfapyridine-O-Glucuronide [periplasm] + H+ [periplasm] -> 5-Hydroxy-Sulfapyridine-O-Glucuronide [cytosol] + H+ [cytosol]

122. beta-glucuronidase reaction product export 5-Hydroxy-Sulfapyridine, periplasmatic
   5-Hydroxy-Sulfapyridine [cytosol] -> 5-Hydroxy-Sulfapyridine [periplasm]

123. 5-Hydroxy-Sulfapyridine diffusion extracellular to periplasm
   5-Hydroxy-Sulfapyridine [extracellular space] <-> 5-Hydroxy-Sulfapyridine [periplasm]

124. 6-beta-OH-gliclazide-glucuronide diffusion extracellular to periplasm
   6-beta-OH-gliclazide-glucuronide [extracellular space] <-> 6-beta-OH-gliclazide-glucuronide [periplasm]

125. Glucuronate transport in via proton symport 6-beta-OH-gliclazide-glucuronide, periplasmatic
   6-beta-OH-gliclazide-glucuronide [periplasm] + H+ [periplasm] -> 6-beta-OH-gliclazide-glucuronide [cytosol] + H+ [cytosol]

126. beta-glucuronidase reaction product export 6-beta-OH-gliclazide, periplasmatic
   6-beta-OH-gliclazide [cytosol] -> 6-beta-OH-gliclazide [periplasm]

127. 6-beta-OH-gliclazide diffusion extracellular to periplasm
   6-beta-OH-gliclazide [extracellular space] <-> 6-beta-OH-gliclazide [periplasm]

128. 6-hydroxy-fluvastatin-glucuronide diffusion extracellular to periplasm
   6-hydroxy-fluvastatin-glucuronide [extracellular space] <-> 6-hydroxy-fluvastatin-glucuronide [periplasm]

129. Glucuronate transport in via proton symport 6-hydroxy-fluvastatin-glucuronide, periplasmatic
   6-hydroxy-fluvastatin-glucuronide [periplasm] + H+ [periplasm] -> 6-hydroxy-fluvastatin-glucuronide [cytosol] + H+ [cytosol]

130. beta-glucuronidase reaction product export 6-hydroxy-fluvastatin, periplasmatic
   6-hydroxy-fluvastatin [cytosol] -> 6-hydroxy-fluvastatin [periplasm]

131. 6-hydroxy-fluvastatin diffusion extracellular to periplasm
   6-hydroxy-fluvastatin [extracellular space] <-> 6-hydroxy-fluvastatin [periplasm]

132. 7-Aminoclonazepam diffusion extracellular to periplasm
   7-Aminoclonazepam [extracellular space] <-> 7-Aminoclonazepam [periplasm]

133. 7-beta-OH-gliclazide-glucuronide diffusion extracellular to periplasm
   7-beta-OH-gliclazide-glucuronide [extracellular space] <-> 7-beta-OH-gliclazide-glucuronide [periplasm]

134. Glucuronate transport in via proton symport (in),7-beta-OH-gliclazide-glucuronide, periplasmatic
   7-beta-OH-gliclazide-glucuronide [periplasm] + H+ [periplasm] -> 7-beta-OH-gliclazide-glucuronide [cytosol] + H+ [cytosol]

135. beta-glucuronidase reaction product export,7-beta-OH-gliclazide, periplasmatic
   7-beta-OH-gliclazide [cytosol] -> 7-beta-OH-gliclazide [periplasm]

136. 7-beta-OH-gliclazide diffusion extracellular to periplasm
   7-beta-OH-gliclazide [extracellular space] <-> 7-beta-OH-gliclazide [periplasm]

137. 7-Dehydrochenodeoxycholate diffusion extracellular to periplasm
   7-Dehydrochenodeoxycholate [extracellular space] <-> 7-Dehydrochenodeoxycholate [periplasm]

138. 3alpha,12alpha-Dihydroxy-7-oxo-5beta-cholanate diffusion extracellular to periplasm
   3alpha,12alpha-Dihydroxy-7-oxo-5beta-cholanate [extracellular space] <-> 3alpha,12alpha-Dihydroxy-7-oxo-5beta-cholanate [periplasm]

139. Bile acid transport, 7-Dehydrocholate, periplasmatic
   3alpha,12alpha-Dihydroxy-7-oxo-5beta-cholanate [periplasm] + H+ [periplasm] <-> 3alpha,12alpha-Dihydroxy-7-oxo-5beta-cholanate [cytosol] + H+ [cytosol]

140. 7-hydroxy-Efavirenz Glucuronide diffusion extracellular to periplasm
   7-hydroxy-Efavirenz Glucuronide [extracellular space] <-> 7-hydroxy-Efavirenz Glucuronide [periplasm]

141. Glucuronate transport in via proton symport 7-hydroxy-Efavirenz Glucuronide, periplasmatic
   7-hydroxy-Efavirenz Glucuronide [periplasm] + H+ [periplasm] -> 7-hydroxy-Efavirenz Glucuronide [cytosol] + H+ [cytosol]

142. beta-glucuronidase reaction product export 7-hydroxy-Efavirenz, periplasmatic
   7-hydroxy-Efavirenz [cytosol] -> 7-hydroxy-Efavirenz [periplasm]

143. 7-hydroxy-Efavirenz diffusion extracellular to periplasm
   7-hydroxy-Efavirenz [extracellular space] <-> 7-hydroxy-Efavirenz [periplasm]

144. 8,14-Dihydroxyefavirenz Glucuronide diffusion extracellular to periplasm
   8,14-Dihydroxyefavirenz Glucuronide [extracellular space] <-> 8,14-Dihydroxyefavirenz Glucuronide [periplasm]

145. Glucuronate transport in via proton symport 8 14-Dihydroxyefavirenz Glucuronide, periplasmatic
   8,14-Dihydroxyefavirenz Glucuronide [periplasm] + H+ [periplasm] -> 8,14-Dihydroxyefavirenz Glucuronide [cytosol] + H+ [cytosol]

146. beta-glucuronidase reaction product export 8 14-Dihydroxyefavirenz, periplasmatic
   8,14-Dihydroxyefavirenz [cytosol] -> 8,14-Dihydroxyefavirenz [periplasm]

147. 8,14-Dihydroxyefavirenz diffusion extracellular to periplasm
   8,14-Dihydroxyefavirenz [extracellular space] <-> 8,14-Dihydroxyefavirenz [periplasm]

148. 8-hydroxy-Efavirenz Glucuronide diffusion extracellular to periplasm
   8-hydroxy-Efavirenz Glucuronide [extracellular space] <-> 8-hydroxy-Efavirenz Glucuronide [periplasm]

149. Glucuronate transport in via proton symport 8-hydroxy-Efavirenz Glucuronide, periplasmatic
   8-hydroxy-Efavirenz Glucuronide [periplasm] + H+ [periplasm] -> 8-hydroxy-Efavirenz Glucuronide [cytosol] + H+ [cytosol]

150. beta-glucuronidase reaction product export 8-hydroxy-Efavirenz, periplasmatic
   8-hydroxy-Efavirenz [cytosol] -> 8-hydroxy-Efavirenz [periplasm]

151. 8-hydroxy-Efavirenz diffusion extracellular to periplasm
   8-hydroxy-Efavirenz [extracellular space] <-> 8-hydroxy-Efavirenz [periplasm]

152. N-Acetyl-5-Aminosalicylic Acid permease, periplasmatic
   N-Acetyl-5-Aminosalicylic Acid [cytosol] <-> N-Acetyl-5-Aminosalicylic Acid [periplasm]

153. N-Acetyl-5-Aminosalicylic Acid diffusion extracellular to periplasm
   N-Acetyl-5-Aminosalicylic Acid [extracellular space] <-> N-Acetyl-5-Aminosalicylic Acid [periplasm]

154. acetaldehyde diffusion extracellular to periplasm
   Acetaldehyde [extracellular space] <-> Acetaldehyde [periplasm]

155. Acetaldehyde Reversible Transport, periplasmatic
   Acetaldehyde [periplasm] <-> Acetaldehyde [cytosol]

156. N-acetyl-D-glucosamine diffusion extracellular to periplasm
   N-acetyl-D-glucosamine [extracellular space] <-> N-acetyl-D-glucosamine [periplasm]

157. N-Acetyl-D-glucosamine transport via PEP:Pyr PTS, periplasmatic
   N-acetyl-D-glucosamine [periplasm] + Phosphoenolpyruvate [cytosol] -> N-acetyl-D-glucosamine 6-phosphate(2-) [cytosol] + Pyruvate [cytosol]

158. N-Acetylisoniazid permease, periplasmatic
   N-Acetylisoniazid [cytosol] <-> N-Acetylisoniazid [periplasm]

159. N-Acetylisoniazid diffusion extracellular to periplasm
   N-Acetylisoniazid [extracellular space] <-> N-Acetylisoniazid [periplasm]

160. Acetaminophen glucuronide diffusion extracellular to periplasm
   Acetaminophen glucuronide [extracellular space] <-> Acetaminophen glucuronide [periplasm]

161. Glucuronate transport in via proton symport Acetaminophen glucuronide, periplasmatic
   Acetaminophen glucuronide [periplasm] + H+ [periplasm] -> Acetaminophen glucuronide [cytosol] + H+ [cytosol]

162. Acetaminophen Glucuronide diffusion extracellular to periplasm
   Acetaminophen Glucuronide [extracellular space] <-> Acetaminophen Glucuronide [periplasm]

163. Glucuronate transport in via proton symport Acetaminophen Glucuronide, periplasmatic
   Acetaminophen Glucuronide [periplasm] + H+ [periplasm] -> Acetaminophen Glucuronide [cytosol] + H+ [cytosol]

164. beta-glucuronidase reaction product export Acetaminophen, periplasmatic
   acetaminophen/ paracetamol [cytosol] -> acetaminophen/ paracetamol [periplasm]

165. acetaminophen/ paracetamol diffusion extracellular to periplasm
   acetaminophen/ paracetamol [extracellular space] <-> acetaminophen/ paracetamol [periplasm]

166. Acetyl 4-Aminobenzoylglycine Glucuronide diffusion extracellular to periplasm
   Acetyl 4-Aminobenzoylglycine Glucuronide [extracellular space] <-> Acetyl 4-Aminobenzoylglycine Glucuronide [periplasm]

167. Glucuronate transport in via proton symport Acetyl 4-Aminobenzoylglycine Glucuronide, periplasmatic
   Acetyl 4-Aminobenzoylglycine Glucuronide [periplasm] + H+ [periplasm] -> Acetyl 4-Aminobenzoylglycine Glucuronide [cytosol] + H+ [cytosol]

168. beta-glucuronidase reaction product export Acetyl 4-Aminobenzoylglycine, periplasmatic
   Acetyl 4-Aminobenzoylglycine [cytosol] -> Acetyl 4-Aminobenzoylglycine [periplasm]

169. Acetyl 4-Aminobenzoylglycine diffusion extracellular to periplasm
   Acetyl 4-Aminobenzoylglycine [extracellular space] <-> Acetyl 4-Aminobenzoylglycine [periplasm]

170. acetate diffusion extracellular to periplasm
   Acetate [extracellular space] <-> Acetate [periplasm]

171. acetate transporter, periplasmatic
   Acetate [periplasm] <-> Acetate [cytosol]

172. Adenosine diffusion extracellular to periplasm
   Adenosine [extracellular space] <-> Adenosine [periplasm]

173. Adenosine Transport Cnt3, periplasmatic
   Adenosine [periplasm] + H+ [periplasm] <-> Adenosine [cytosol] + H+ [cytosol]

174. Adenosylcobalamin diffusion extracellular to periplasm
   Adenosylcobalamin [extracellular space] <-> Adenosylcobalamin [periplasm]

175. Adenosylcobalamin transport via ABC system, periplasmatic
   Adenosylcobalamin [periplasm] + ATP [cytosol] + H2O [cytosol] -> Adenosylcobalamin [cytosol] + ADP [cytosol] + H+ [cytosol] + phosphate [cytosol]

176. Release of B12 by SIMPle Diffusion, periplasmatic
   Adenosylcobalamin [cytosol] -> Adenosylcobalamin [periplasm]

177. 2-Oxoglutarate diffusion extracellular to periplasm
   2-Oxoglutarate [extracellular space] <-> 2-Oxoglutarate [periplasm]

178. 2-oxoglutarate reversible transport via symport, periplasmatic
   2-Oxoglutarate [periplasm] + H+ [periplasm] <-> 2-Oxoglutarate [cytosol] + H+ [cytosol]

179. L-alanyl-L-aspartate diffusion extracellular to periplasm
   L-alanyl-L-aspartate [extracellular space] <-> L-alanyl-L-aspartate [periplasm]

180. L-alanyl-L-aspartate transport via ABC system, periplasmatic
   L-alanyl-L-aspartate [periplasm] + ATP [cytosol] + H2O [cytosol] -> ADP [cytosol] + L-alanyl-L-aspartate [cytosol] + H+ [cytosol] + phosphate [cytosol]

181. L-alanyl-L-glutamine diffusion extracellular to periplasm
   L-alanyl-L-glutamine [extracellular space] <-> L-alanyl-L-glutamine [periplasm]

182. L-alanyl-L-glutamine transport via ABC system, periplasmatic
   L-alanyl-L-glutamine [periplasm] + ATP [cytosol] + H2O [cytosol] -> ADP [cytosol] + L-alanyl-L-glutamine [cytosol] + H+ [cytosol] + phosphate [cytosol]

183. L-alanyl-L-glutamate diffusion extracellular to periplasm
   L-alanyl-L-glutamate [extracellular space] <-> L-alanyl-L-glutamate [periplasm]

184. L-alanyl-L-glutamate transport via ABC system, periplasmatic
   L-alanyl-L-glutamate [periplasm] + ATP [cytosol] + H2O [cytosol] -> ADP [cytosol] + L-alanyl-L-glutamate [cytosol] + H+ [cytosol] + phosphate [cytosol]

185. L-alanylglycine diffusion extracellular to periplasm
   L-alanylglycine [extracellular space] <-> L-alanylglycine [periplasm]

186. L-alanylglycine transport via ABC system, periplasmatic
   L-alanylglycine [periplasm] + ATP [cytosol] + H2O [cytosol] -> ADP [cytosol] + L-alanylglycine [cytosol] + H+ [cytosol] + phosphate [cytosol]

187. L-alanyl-L-histidine diffusion extracellular to periplasm
   L-alanyl-L-histidine [extracellular space] <-> L-alanyl-L-histidine [periplasm]

188. L-alanyl-L-histidine transport via ABC system, periplasmatic
   L-alanyl-L-histidine [periplasm] + ATP [cytosol] + H2O [cytosol] -> ADP [cytosol] + L-alanyl-L-histidine [cytosol] + H+ [cytosol] + phosphate [cytosol]

189. L-alanyl-L-leucine diffusion extracellular to periplasm
   L-alanyl-L-leucine [extracellular space] <-> L-alanyl-L-leucine [periplasm]

190. L-alanyl-L-leucine transport via ABC system, periplasmatic
   L-alanyl-L-leucine [periplasm] + ATP [cytosol] + H2O [cytosol] -> ADP [cytosol] + L-alanyl-L-leucine [cytosol] + H+ [cytosol] + phosphate [cytosol]

191. L-alanyl-L-threonine diffusion extracellular to periplasm
   L-alanyl-L-threonine [extracellular space] <-> L-alanyl-L-threonine [periplasm]

192. L-alanyl-L-threonine transport via ABC system, periplasmatic
   L-alanyl-L-threonine [periplasm] + ATP [cytosol] + H2O [cytosol] -> ADP [cytosol] + L-alanyl-L-threonine [cytosol] + H+ [cytosol] + phosphate [cytosol]

193. D-alanine diffusion extracellular to periplasm
   D-alanine [extracellular space] <-> D-alanine [periplasm]

194. D-Alanine Transport via Proton Symport, periplasmatic
   D-alanine [periplasm] + H+ [periplasm] <-> D-alanine [cytosol] + H+ [cytosol]

195. L-alanine diffusion extracellular to periplasm
   L-alanine [extracellular space] <-> L-alanine [periplasm]

196. Transport of Alanine via Pat4, periplasmatic
   L-alanine [periplasm] <-> L-alanine [cytosol]

197. L-alanine transport in via proton symport, periplasmatic
   L-alanine [periplasm] + H+ [periplasm] -> L-alanine [cytosol] + H+ [cytosol]

198. Allantoin diffusion extracellular to periplasm
   Allantoin [extracellular space] <-> Allantoin [periplasm]

199. Allatoin transport in via proton symport, periplasmatic
   Allantoin [periplasm] + H+ [periplasm] <-> Allantoin [cytosol] + H+ [cytosol]

200. 4-Hydroxyalprazolam Glucuronide diffusion extracellular to periplasm
   4-Hydroxyalprazolam Glucuronide [extracellular space] <-> 4-Hydroxyalprazolam Glucuronide [periplasm]

201. Glucuronate transport in via proton symport 4-Hydroxyalprazolam Glucuronide, periplasmatic
   4-Hydroxyalprazolam Glucuronide [periplasm] + H+ [periplasm] -> 4-Hydroxyalprazolam Glucuronide [cytosol] + H+ [cytosol]

202. beta-glucuronidase reaction product export 4-Hydroxyalprazolam, periplasmatic
   4-Hydroxyalprazolam [cytosol] -> 4-Hydroxyalprazolam [periplasm]

203. 4-Hydroxyalprazolam diffusion extracellular to periplasm
   4-Hydroxyalprazolam [extracellular space] <-> 4-Hydroxyalprazolam [periplasm]

204. Alpha-Hydroxyalprazolam Glucuronide diffusion extracellular to periplasm
   Alpha-Hydroxyalprazolam Glucuronide [extracellular space] <-> Alpha-Hydroxyalprazolam Glucuronide [periplasm]

205. Glucuronate transport in via proton symport Alpha-Hydroxyalprazolam Glucuronide, periplasmatic
   Alpha-Hydroxyalprazolam Glucuronide [periplasm] + H+ [periplasm] -> Alpha-Hydroxyalprazolam Glucuronide [cytosol] + H+ [cytosol]

206. beta-glucuronidase reaction product export Alpha-Hydroxyalprazolam, periplasmatic
   Alpha-Hydroxyalprazolam [cytosol] -> Alpha-Hydroxyalprazolam [periplasm]

207. Alpha-Hydroxyalprazolam diffusion extracellular to periplasm
   Alpha-Hydroxyalprazolam [extracellular space] <-> Alpha-Hydroxyalprazolam [periplasm]

208. Desmethylalfentanil Glucuronide (AM14 Glucuronide) diffusion extracellular to periplasm
   Desmethylalfentanil Glucuronide (AM14 Glucuronide) [extracellular space] <-> Desmethylalfentanil Glucuronide (AM14 Glucuronide) [periplasm]

209. Glucuronate transport in via proton symport Desmethylalfentanil Glucuronide (AM14 Glucuronide), periplasmatic
   Desmethylalfentanil Glucuronide (AM14 Glucuronide) [periplasm] + H+ [periplasm] -> Desmethylalfentanil Glucuronide (AM14 Glucuronide) [cytosol] + H+ [cytosol]

210. beta-glucuronidase reaction product export Desmethylalfentanil (AM14), periplasmatic
   Desmethylalfentanil (AM14) [cytosol] -> Desmethylalfentanil (AM14) [periplasm]

211. Desmethylalfentanil (AM14) diffusion extracellular to periplasm
   Desmethylalfentanil (AM14) [extracellular space] <-> Desmethylalfentanil (AM14) [periplasm]

212. beta-glucuronidase reaction product export AM1c (cyclosporine), periplasmatic
   AM1c (cyclosporine) [cytosol] -> AM1c (cyclosporine) [periplasm]

213. AM1c (cyclosporine) diffusion extracellular to periplasm
   AM1c (cyclosporine) [extracellular space] <-> AM1c (cyclosporine) [periplasm]

214. AM1c-glucuronide (cyclosporine) diffusion extracellular to periplasm
   AM1c-glucuronide (cyclosporine) [extracellular space] <-> AM1c-glucuronide (cyclosporine) [periplasm]